Naphthalene degradation - Mycobacterium tuberculosis EAI5/NITR206
KEGG pathway mtue00626
Organism: Mycobacterium tuberculosis EAI5/NITR206 (Prokaryotes > Bacteria > Actinomycetota > Mycobacterium)
The steps and any description are KEGG's general ones. This genome's genes are matched to them by orthology.
Class: Metabolism > Xenobiotics biodegradation and metabolism

Reactions:
  1-Hydroxymethylnaphthalene => 1-Naphthaldehyde. 1-Hydroxymethylnaphthalene + NAD+ <=> 1-Naphthaldehyde + NADH + H+ (R06917, EC 1.1.1.1). Catalysed by alcohol dehydrogenase: J114_08220; S-(hydroxymethyl)glutathione dehydrogenase / alcohol dehydrogenase: J114_04065; alcohol dehydrogenase, propanol-preferring: J114_09925.
  (2-Naphthyl)methanol => 2-Naphthaldehyde. (2-Naphthyl)methanol + NAD+ <=> 2-Naphthaldehyde + NADH + H+ (R06927, EC 1.1.1.1). Catalysed by alcohol dehydrogenase: J114_08220; S-(hydroxymethyl)glutathione dehydrogenase / alcohol dehydrogenase: J114_04065; alcohol dehydrogenase, propanol-preferring: J114_09925.

Compounds on the reference map, across all species:
Catechol; Succinyl-CoA; 2,5-Dihydroxybenzoate; Salicylate; Naphthalene; (2-Naphthyl)methanol; 2,3-Dihydroxytoluene; Naphthalene-1,2-diol; 1-Hydroxy-2-naphthoate; cis-1,2-Dihydronaphthalene-1,2-diol; Salicylaldehyde; trans-o-Hydroxybenzylidenepyruvate; 2-Hydroxychromene-2-carboxylate; 4-Methylcatechol; 1-Methylnaphthalene; cis-1,2-Dihydroxy-1,2-dihydro-8-methylnaphthalene; 1,2-Dihydroxy-8-methylnaphthalene; 2-Hydroxy-8-methylchromene-2-carboxylate; 2-Hydroxy-3-methylbenzalpyruvate; 3-Methylsalicylaldehyde; 3-Methylsalicylate; 1-Hydroxymethylnaphthalene; 1-Naphthaldehyde; 1-Naphthoic acid; cis-1,2-Dihydroxy-1,2-dihydro-8-carboxynaphthalene; 1,2-Dihydroxy-8-carboxynaphthalene; 2-Carboxy-2-hydroxy-8-carboxychromene; 2-Hydroxy-3-carboxybenzalpyruvate; 3-Formylsalicylic acid; 2-Hydroxyisophthalic acid; 2-Methylnaphthalene; 2-Naphthaldehyde; 4-Formylsalicylic acid; 2-Naphthoic acid; cis-1,2-Dihydroxy-1,2-dihydro-7-methylnaphthalene; 4-Methylsalicylate; cis-1,2-Dihydroxy-1,2-dihydro-7-hydroxymethylnaphthalene; 1,2-Dihydroxy-7-hydroxymethylnaphthalene; 2-Hydroxy-7-hydroxymethylchromene-2-carboxylate; 2-Hydroxy-4-hydroxymethylbenzalpyruvate; 4-Hydroxymethylsalicylaldehyde; 4-Hydroxymethylsalicylate; 4-Hydroxymethylcatechol; 5,6,7,8-Tetrahydro-2-naphthoic acid; cis-2-Carboxycyclohexyl-acetic acid; Decahydro-2-naphthoic acid; Tetralin; 2-Naphtylmethylsuccinic acid; Naphthyl-2-methyl-succinyl-CoA; Naphthyl-2-methylene-succinyl-CoA; Naphthyl-2-hydroxymethyl-succinyl CoA; Naphthyl-2-oxomethyl-succinyl-CoA; 2-Naphthoyl-CoA; 1,6-Naphthalenedisulfonic acid; 2,6-Naphthalenedisulfonic acid; 1,2-Dihydroxynaphthalene-6-sulfonate; (Z)-4-(2-Hydroxy-5-sulfonatophenyl)-2-oxo-3-butenoate; 5-Sulfosalicylate; 1-Naphthalenesulfonic acid; 2-Naphthalenesulfonic acid

Related pathways:
  Tyrosine metabolism; Benzoate degradation; Xylene degradation
